One subsystem of JX_bin_15_pep (JianfengLiu1/Biohydrogen_GEMs_iMeta), a genome-scale metabolic model of an organism or community that the file does not name: 5 reactions and 5 genes.
The model file names no subsystems; reactions are grouped by the subsystem or pathway that their identifiers have in BiGG, VMH, KEGG or MetaCyc, so a group may be only a fragment of its pathway.

- (S)-2-Acetolactate + H+ + 0.5 O2 -> CO2 + Diacetyl + H2O in the cytosol. Oxidative decarboxylation of acetolacate chemical, no gene assigned.
- Butanoyl-CoA <-> Isobutyryl-CoA in the cytosol. Isobutyryl-CoA mutase (EC 5.4.99.13), no gene assigned.
- Acetoacetate + Succinyl-CoA <-> Acetoacetyl-CoA + Succinate in the cytosol. 3-oxoacid CoA-transferase (Succinyl-CoA: acetoacetate) (EC 2.8.3.5), encoded by JX_bin_15_GM000223 or JX_bin_15_GM000863 or JX_bin_15_GM000864 or (JX_bin_15_GM000304 and JX_bin_15_GM000864).
- ATP + Phosphate + Pyruvate -> AMP + H+ + Phosphoenolpyruvate + Diphosphate in the cytosol. Pyruvate,phosphate dikinase. (EC 2.7.9.1), encoded by JX_bin_15_GM001262.
- Vinylacetyl-CoA <-> Crotonoyl-CoA in the cytosol. Vinylacetyl-CoA Delta-isomerase (EC 5.3.3.3), no gene assigned.

Genes: JX_bin_15_GM000223, JX_bin_15_GM000863, JX_bin_15_GM000864, JX_bin_15_GM000304, JX_bin_15_GM001262

Subsystem: Central Metabolism